One subsystem of modelDecompSCT_new2 (opencobra/COBRA.papers), a genome-scale metabolic model of Homo sapiens: 695 reactions and 77 genes (part 4 of 4).

527. Palmitoyl Coenzyme A Hydrolase
   H2O + 9E-Tetradecenoyl Coenzyme A -> H+ + CoA + 9E-Tetradecenoic Acid (N-C14:1)
   Genes: ACOT7 or ACOT2 or BAAT or ACOT4 or ACOT1 or ACOT6 or LOC344967

528. Palmitoyl Coenzyme A Hydrolase
   H2O + Cis-Myrist-7-Enoyl Coenzyme A -> H+ + CoA + 7Z-Tetradecenoic Acid
   Genes: ACOT7 or ACOT2 or BAAT or ACOT4 or ACOT1 or ACOT6 or LOC344967

529. Palmitoyl Coenzyme A Hydrolase
   H2O + 10Z-Heptadecenoyl Coenzyme A -> H+ + CoA + 10Z-Heptadecenoic Acid
   Genes: ACOT7 or ACOT2 or BAAT or ACOT4 or ACOT1 or ACOT6 or LOC344967

530. Palmitoyl Coenzyme A Hydrolase
   H2O + 9Z-Heptadecenoyl Coenzyme A -> H+ + CoA + 9Z-Heptadecenoic Acid
   Genes: ACOT7 or ACOT2 or BAAT or ACOT4 or ACOT1 or ACOT6 or LOC344967

531. Palmitoyl Coenzyme A Hydrolase
   H2O + 13Z-Octadecenoyl Coenzyme A -> H+ + CoA + 13Z-Octadecenoic Acid
   Genes: ACOT7 or ACOT2 or BAAT or ACOT4 or ACOT1 or ACOT6 or LOC344967

532. Palmitoyl Coenzyme A Hydrolase
   H2O + 9E-Octadecenoic Acid -> H+ + CoA + (9E)-Octadecenoic Acid
   Genes: ACOT7 or ACOT2 or BAAT or ACOT4 or ACOT1 or ACOT6 or LOC344967

533. Palmitoyl Coenzyme A Hydrolase
   H2O + 13Z-Eicosenoyl Coenzyme A -> H+ + CoA + 13Z-Eicosenoic Acid
   Genes: ACOT7 or ACOT2 or BAAT or ACOT4 or ACOT1 or ACOT6 or LOC344967

534. Palmitoyl Coenzyme A Hydrolase
   H2O + 8Z,11Z-Eicosadienoyl Coenzyme A -> H+ + CoA + 8Z,11Z-Eicosadienoic Acid
   Genes: ACOT7 or ACOT2 or BAAT or ACOT4 or ACOT1 or ACOT6 or LOC344967

535. Palmitoyl Coenzyme A Hydrolase
   H2O + 5Z,8Z,11Z-Eicosatrienoyl Coenzyme A -> CoA + 5Z,8Z,11Z-Eicosatrienoic Acid
   Genes: ACOT7 or ACOT2 or BAAT or ACOT4 or ACOT1 or ACOT6 or LOC344967

536. Palmitoyl Coenzyme A Hydrolase
   H2O + Heneicosanoyl Coenzyme A -> H+ + CoA + Heneicosanoic Acid
   Genes: ACOT7 or ACOT2 or BAAT or ACOT4 or ACOT1 or ACOT6 or LOC344967

537. Palmitoyl Coenzyme A Hydrolase
   H2O + 11Z-Docosenoyl Coenzyme A -> H+ + CoA + 11Z-Docosenoic Acid
   Genes: ACOT7 or ACOT2 or BAAT or ACOT4 or ACOT1 or ACOT6 or LOC344967

538. Palmitoyl Coenzyme A Hydrolase
   H2O + Tricosanoyl Coenzyme A -> H+ + CoA + Tricosanoic Acid
   Genes: ACOT7 or ACOT2 or BAAT or ACOT4 or ACOT1 or ACOT6 or LOC344967

539. Palmitoyl Coenzyme A Hydrolase
   H2O + 17Z-Hexacosenoyl Coenzyme A -> H+ + CoA + 17Z-Hexacosenoic Acid
   Genes: ACOT7 or ACOT2 or BAAT or ACOT4 or ACOT1 or ACOT6 or LOC344967

540. Palmitoyl Coenzyme A Hydrolase
   H2O + 13Z,16Z,19Z-Docosatrienoyl Coenzyme A -> H+ + CoA + 13Z,16Z,19Z-Docosatrienoic Acid
   Genes: ACOT7 or ACOT2 or BAAT or ACOT4 or ACOT1 or ACOT6 or LOC344967

541. Palmitoyl Coenzyme A Hydrolase
   H2O + 13Z,16Z-Docosadienoyl Coenzyme A -> H+ + CoA + 13Z,16Z-Docosadienoic Acid
   Genes: ACOT7 or ACOT2 or BAAT or ACOT4 or ACOT1 or ACOT6 or LOC344967

542. HMR 3056
   10 H2O + 10 Oxygen + 10 NAD+ + 10 CoA + Tricosanoyl Coenzyme A -> 10 Hydrogen Peroxide + 10 H+ + 10 NADH + 10 Acetyl Coenzyme A + Propanoyl Coenzyme A

543. Medium-Chain Acyl Coenzyme A Dehydrogenase
   FAD + Heneicosanoyl Coenzyme A -> FADH2 + (2E)-Heneicosenoyl Coenzyme A
   Genes: ACADVL or ACADL or ACADM or ACAD9

544. Enoyl Coenzyme A Hydratase
   H2O + (2E)-Heneicosenoyl Coenzyme A -> 3-Hydroxyheneicosanoyl Coenzyme A
   Genes: HADHA or ECHS1

545. 3-Hydroxyacyl Coenzyme A Dehydrogenase
   NAD+ + 3-Hydroxyheneicosanoyl Coenzyme A -> H+ + NADH + 3-Oxoheneicosanoyl Coenzyme A
   Genes: HSD17B10 or HADHA or HADH

546. Acetyl Coenzyme A C-Acyltransferase
   CoA + 3-Oxoheneicosanoyl Coenzyme A -> Acetyl Coenzyme A + Nonadecanoyl Coenzyme A
   Genes: HADHA or HADHB or ACAA2

547. Palmitoyl Coenzyme A Hydrolase
   H2O + Nonadecanoyl Coenzyme A -> H+ + CoA + Nonadecanoic Acid
   Genes: ACOT7 or ACOT2 or BAAT or ACOT4 or ACOT1 or ACOT6 or LOC344967

548. Medium-Chain Acyl Coenzyme A Dehydrogenase
   FAD + Nonadecanoyl Coenzyme A -> FADH2 + (2E)-Nonadecenoyl Coenzyme A
   Genes: ACADVL or ACADL or ACADM or ACAD9

549. Enoyl Coenzyme A Hydratase
   H2O + (2E)-Nonadecenoyl Coenzyme A -> 3-Hydroxynonadecanoyl Coenzyme A
   Genes: HADHA or ECHS1

550. 3-Hydroxyacyl Coenzyme A Dehydrogenase
   NAD+ + 3-Hydroxynonadecanoyl Coenzyme A -> H+ + NADH + 3-Oxononadecanoyl Coenzyme A
   Genes: HSD17B10 or HADHA or HADH

551. Acetyl Coenzyme A C-Acyltransferase
   CoA + 3-Oxononadecanoyl Coenzyme A -> Acetyl Coenzyme A + Heptadecanoyl Coenzyme A
   Genes: HADHA or HADHB or ACAA2

552. Fatty-Acid- Coenzyme A Ligase
   ATP + CoA + Margaric Acid <-> AMP + Diphosphate + Heptadecanoyl Coenzyme A
   Genes: ACSL4 or ACSL1 or ACSL3 or ACSL3

553. Beta Oxidation of Long Chain Fatty Acid (Odd Chain)
   7 H2O + 7 NAD+ + 7 CoA + 7 FAD + Heptadecanoyl Coenzyme A -> 7 H+ + 7 NADH + 7 Acetyl Coenzyme A + Propanoyl Coenzyme A + 7 FADH2
   Genes: ACADM

554. Fatty Acid Beta Oxidation (C17->C15), Mitochondrial
   H2O + NAD+ + CoA + FAD + Heptadecanoyl Coenzyme A -> H+ + NADH + Acetyl Coenzyme A + FADH2 + Pentadecanoyl Coenzyme A
   Genes: ACADVL and HADHA and HADHB

555. Fatty-Acid- Coenzyme A Ligase
   ATP + CoA + Pentadecanoic Acid <-> AMP + Diphosphate + Pentadecanoyl Coenzyme A
   Genes: ACSL4 or ACSL1 or ACSL3 or ACSL3

556. Beta Oxidation of Long Chain Fatty Acid (Odd Chain)
   6 H2O + 6 NAD+ + 6 CoA + 6 FAD + Pentadecanoyl Coenzyme A -> 6 H+ + 6 NADH + 6 Acetyl Coenzyme A + Propanoyl Coenzyme A + 6 FADH2
   Genes: ACADS or ACADM

557. Fatty Acid Beta Oxidation (C15->C13), Mitochondrial
   H2O + NAD+ + CoA + FAD + Pentadecanoyl Coenzyme A -> H+ + NADH + Acetyl Coenzyme A + FADH2 + Tridecanoyl Coenzyme A
   Genes: ACADVL and HADHA and HADHB

558. Fatty Acid Beta Oxidation (C13->C11), Mitochondrial
   H2O + NAD+ + CoA + FAD + Tridecanoyl Coenzyme A -> H+ + NADH + Acetyl Coenzyme A + FADH2 + Undecanoyl Coenzyme A
   Genes: ACADVL and HADHA and HADHB

559. Fatty Acid Beta Oxidation (C11->C9), Mitochondrial
   H2O + NAD+ + CoA + FAD + Undecanoyl Coenzyme A -> H+ + NADH + Acetyl Coenzyme A + FADH2 + Nonanoyl Coenzyme A
   Genes: ACADM and ECHS1 and HADH and ACAA2

560. Fatty Acid Beta Oxidation (C9->C7), Mitochondrial
   H2O + NAD+ + CoA + FAD + Nonanoyl Coenzyme A -> H+ + NADH + Acetyl Coenzyme A + FADH2 + Heptanoyl Coenzyme A
   Genes: ACADM and ECHS1 and HADH and ACAA2

561. Fatty Acid Beta Oxidation (C7->C5), Mitochondrial
   H2O + NAD+ + CoA + FAD + Heptanoyl Coenzyme A -> H+ + NADH + Acetyl Coenzyme A + FADH2 + Pentanoyl Coenzyme A
   Genes: ACADM and ECHS1 and HADH and ACAA2

562. Fatty Acid Beta Oxidation (C5->C3), Mitochondrial
   H2O + NAD+ + CoA + FAD + Pentanoyl Coenzyme A -> H+ + NADH + Acetyl Coenzyme A + Propanoyl Coenzyme A + FADH2
   Genes: ACADS and ECHS1 and HADH and ACAA2

563. Palmitoyl Coenzyme A Hydrolase
   H2O + Pentadecanoyl Coenzyme A -> H+ + CoA + Pentadecanoic Acid
   Genes: ACOT7 or ACOT2 or BAAT or ACOT4 or ACOT1 or ACOT6 or LOC344967

564. Medium-Chain Acyl Coenzyme A Dehydrogenase
   FAD + Pentadecanoyl Coenzyme A -> FADH2 + (2E)-Pentadecenoyl Coenzyme A
   Genes: ACADVL or ACADL or ACADM or ACAD9

565. Enoyl Coenzyme A Hydratase
   H2O + (2E)-Pentadecenoyl Coenzyme A -> 3-Hydroxypentadecanoyl Coenzyme A
   Genes: HADHA or ECHS1

566. 3-Hydroxyacyl Coenzyme A Dehydrogenase
   NAD+ + 3-Hydroxypentadecanoyl Coenzyme A -> H+ + NADH + 3-Oxopentadecanoyl Coenzyme A
   Genes: HSD17B10 or HADHA or HADH

567. Acetyl Coenzyme A C-Acyltransferase
   CoA + 3-Oxopentadecanoyl Coenzyme A -> Acetyl Coenzyme A + Tridecanoyl Coenzyme A
   Genes: HADHA or HADHB or ACAA2

568. Palmitoyl Coenzyme A Hydrolase
   H2O + Tridecanoyl Coenzyme A -> H+ + CoA + Tridecanoic Acid
   Genes: ACOT7 or ACOT2 or BAAT or ACOT4 or ACOT1 or ACOT6 or LOC344967

569. Medium-Chain Acyl Coenzyme A Dehydrogenase
   FAD + Tridecanoyl Coenzyme A -> FADH2 + (2E)-Tridecenoyl Coenzyme A
   Genes: ACADVL or ACADL or ACADM or ACAD9

570. Enoyl Coenzyme A Hydratase
   H2O + (2E)-Tridecenoyl Coenzyme A -> 3-Hydroxytridecanoyl Coenzyme A
   Genes: HADHA or ECHS1

571. 3-Hydroxyacyl Coenzyme A Dehydrogenase
   NAD+ + 3-Hydroxytridecanoyl Coenzyme A -> H+ + NADH + 3-Oxotridecanoyl Coenzyme A
   Genes: HSD17B10 or HADHA or HADH

572. Acetyl Coenzyme A C-Acyltransferase
   CoA + 3-Oxotridecanoyl Coenzyme A -> Acetyl Coenzyme A + Undecanoyl Coenzyme A
   Genes: HADHA or HADHB or ACAA2

573. Medium-Chain Acyl Coenzyme A Dehydrogenase
   FAD + Undecanoyl Coenzyme A -> FADH2 + (2E)-Undecenoyl Coenzyme A
   Genes: ACADM or ACAD9

574. Enoyl Coenzyme A Hydratase
   H2O + (2E)-Undecenoyl Coenzyme A -> 3-Hydroxyundecanoyl Coenzyme A
   Genes: HADHA or ECHS1

575. 3-Hydroxyacyl Coenzyme A Dehydrogenase
   NAD+ + 3-Hydroxyundecanoyl Coenzyme A -> H+ + NADH + 3-Oxoundecanoyl Coenzyme A
   Genes: HSD17B10 or HADHA or HADH

576. Acetyl Coenzyme A C-Acyltransferase
   CoA + 3-Oxoundecanoyl Coenzyme A -> Acetyl Coenzyme A + Nonanoyl Coenzyme A
   Genes: HADHA or HADHB or ACAA2

577. Medium-Chain Acyl Coenzyme A Dehydrogenase
   FAD + Nonanoyl Coenzyme A -> FADH2 + (2E)-Nonenoyl Coenzyme A
   Genes: ACADM or ACAD9

578. Enoyl Coenzyme A Hydratase
   H2O + (2E)-Nonenoyl Coenzyme A -> 3-Hydroxynonanoyl Coenzyme A
   Genes: HADHA or ECHS1

579. 3-Hydroxyacyl Coenzyme A Dehydrogenase
   NAD+ + 3-Hydroxynonanoyl Coenzyme A -> H+ + NADH + 3-Oxononanoyl Coenzyme A
   Genes: HSD17B10 or HADHA or HADH

580. Acetyl Coenzyme A C-Acyltransferase
   CoA + 3-Oxononanoyl Coenzyme A -> Acetyl Coenzyme A + Heptanoyl Coenzyme A
   Genes: HADHA or HADHB or ACAA2

581. Medium-Chain Acyl Coenzyme A Dehydrogenase
   FAD + Heptanoyl Coenzyme A -> FADH2 + (2E)-Heptenoyl Coenzyme A
   Genes: ACADM or ACAD9

582. Enoyl Coenzyme A Hydratase
   H2O + (2E)-Heptenoyl Coenzyme A -> 3-Hydroxyheptanoyl Coenzyme A
   Genes: HADHA or ECHS1

583. 3-Hydroxyacyl Coenzyme A Dehydrogenase
   NAD+ + 3-Hydroxyheptanoyl Coenzyme A -> H+ + NADH + 3-Oxoheptanoyl Coenzyme A
   Genes: HSD17B10 or HADHA or HADH

584. Acetyl Coenzyme A C-Acyltransferase
   CoA + 3-Oxoheptanoyl Coenzyme A -> Acetyl Coenzyme A + Pentanoyl Coenzyme A
   Genes: HADHA or HADHB or ACAA2

585. 2-Methyl-Branched-Chain-Enoyl Coenzyme A Reductase
   FAD + Pentanoyl Coenzyme A -> FADH2 + (2E)-Pentenoyl Coenzyme A
   Genes: ACADSB

586. Enoyl Coenzyme A Hydratase
   H2O + (2E)-Pentenoyl Coenzyme A -> 3-Hydroxypentanoyl Coenzyme A
   Genes: HADHA or ECHS1

587. 3-Hydroxyacyl Coenzyme A Dehydrogenase
   NAD+ + 3-Hydroxypentanoyl Coenzyme A -> H+ + NADH + 3-Oxopentanoyl Coenzyme A
   Genes: HSD17B10 or HADHA or HADH

588. Acetyl Coenzyme A C-Acyltransferase
   CoA + 3-Oxopentanoyl Coenzyme A -> Acetyl Coenzyme A + Propanoyl Coenzyme A
   Genes: HADHA or HADHB or ACAA2

589. Dehydrogenation of Heptadecanoyl Coa
   FAD + Heptadecanoyl Coenzyme A -> FADH2 + Trans-Delta-2-Heptadecanoyl Coenzyme A
   Genes: ACADL

590. Hydrolysis of Heptadecenoyl Coa
   H2O + Trans-Delta-2-Heptadecanoyl Coenzyme A -> H+ + CoA + Trans-Delta-2-Heptadecanoic Acid
   Genes: ACOT2 or ACOT7 or ACOT8 or ACOT13

591. Palmitoyl Coenzyme A Hydrolase
   H2O + Heptadecanoyl Coenzyme A -> H+ + CoA + Margaric Acid
   Genes: ACOT7 or ACOT2 or BAAT or ACOT4 or ACOT1 or ACOT6 or LOC344967

592. Medium-Chain Acyl Coenzyme A Dehydrogenase
   FAD + Heptadecanoyl Coenzyme A -> FADH2 + (2E)-Heptadecenoyl Coenzyme A
   Genes: ACADVL or ACADL or ACADM or ACAD9

593. Enoyl Coenzyme A Hydratase
   H2O + (2E)-Heptadecenoyl Coenzyme A -> 3-Hydroxyheptadecanoyl Coenzyme A
   Genes: HADHA or ECHS1

594. 3-Hydroxyacyl Coenzyme A Dehydrogenase
   NAD+ + 3-Hydroxyheptadecanoyl Coenzyme A -> H+ + NADH + 3-Oxoheptadecanoyl Coenzyme A
   Genes: HSD17B10 or HADHA or HADH

595. Acetyl Coenzyme A C-Acyltransferase
   CoA + 3-Oxoheptadecanoyl Coenzyme A -> Acetyl Coenzyme A + Pentadecanoyl Coenzyme A
   Genes: HADHA or HADHB or ACAA2

596. Medium-Chain Acyl Coenzyme A Dehydrogenase
   FAD + 13Z-Eicosenoyl Coenzyme A -> FADH2 + Trans,Cis-2,13-Eicosadienoyl Coenzyme A
   Genes: ACADVL or ACADL or ACADM or ACAD9

597. Enoyl Coenzyme A Hydratase
   H2O + Trans,Cis-2,13-Eicosadienoyl Coenzyme A -> 3(S)-Hydroxy-13-Cis-Eicosenoyl Coenzyme A
   Genes: HADHA or ECHS1

598. 3-Hydroxyacyl Coenzyme A Dehydrogenase
   NAD+ + 3(S)-Hydroxy-13-Cis-Eicosenoyl Coenzyme A -> H+ + NADH + 3-Oxo-13-Cis-Eicosenoyl Coenzyme A
   Genes: HSD17B10 or HADHA or HADH

599. Acetyl Coenzyme A C-Acyltransferase
   CoA + 3-Oxo-13-Cis-Eicosenoyl Coenzyme A -> Acetyl Coenzyme A + 11Z-Octadecenoyl Coenzyme A
   Genes: HADHA or HADHB or ACAA2

600. Palmitoyl Coenzyme A Hydrolase
   H2O + 11Z-Octadecenoyl Coenzyme A -> H+ + CoA + Vaccenic Acid
   Genes: ACOT7 or ACOT2 or BAAT or ACOT4 or ACOT1 or ACOT6 or LOC344967

601. Uptake of Vaccenic Acid
   ATP + CoA + Vaccenic Acid -> AMP + Diphosphate + 11-Octadecenoyl Coenzyme A
   Genes: SLC27A1 or SLC27A2 or SLC27A3 or SLC27A4 or SLC27A5 or SLC27A6

602. Medium-Chain Acyl Coenzyme A Dehydrogenase
   FAD + 11Z-Octadecenoyl Coenzyme A -> FADH2 + Trans,Cis-Octadeca-2,11-Dienoyl Coenzyme A
   Genes: ACADVL or ACADL or ACADM or ACAD9

603. Enoyl Coenzyme A Hydratase
   H2O + Trans,Cis-Octadeca-2,11-Dienoyl Coenzyme A -> (S)-3-Hydroxy-11-Cis-Octadecenoyl Coenzyme A
   Genes: HADHA or ECHS1

604. 3-Hydroxyacyl Coenzyme A Dehydrogenase
   NAD+ + (S)-3-Hydroxy-11-Cis-Octadecenoyl Coenzyme A -> H+ + NADH + 3-Oxo-11-Cis-Octadecenoyl Coenzyme A
   Genes: HSD17B10 or HADHA or HADH

605. Acetyl Coenzyme A C-Acyltransferase
   CoA + 3-Oxo-11-Cis-Octadecenoyl Coenzyme A -> Acetyl Coenzyme A + Palmitoleyl Coenzyme A
   Genes: HADHA or HADHB or ACAA2

606. Acyl Coenzyme A Oxidase
   Oxygen + 11Z-Octadecenoyl Coenzyme A -> Hydrogen Peroxide + Trans,Cis-Octadeca-2,11-Dienoyl Coenzyme A
   Genes: ACOX3 or ACOX1

607. Acyl Coenzyme A Oxidase
   Oxygen + 17Z-Hexacosenoyl Coenzyme A -> Hydrogen Peroxide + Trans,Cis-2,17-Hexacosadienoyl Coenzyme A
   Genes: ACOX3 or ACOX1

608. Enoyl Coenzyme A Hydratase
   H2O + Trans,Cis-2,17-Hexacosadienoyl Coenzyme A -> 3(S)-Hydroxy-Hexacosenoyl Coenzyme A
   Genes: EHHADH

609. 3-Hydroxyacyl Coenzyme A Dehydrogenase
   NAD+ + 3(S)-Hydroxy-Hexacosenoyl Coenzyme A -> H+ + NADH + 3-Oxo-Hexacosenoyl Coenzyme A
   Genes: EHHADH or HSD17B4

610. Acetyl Coenzyme A C-Acyltransferase
   CoA + 3-Oxo-Hexacosenoyl Coenzyme A -> Acetyl Coenzyme A + Cis-15-Tetracosenoyl Coenzyme A
   Genes: ACAA1 or MYO5B

611. Acyl Coenzyme A Oxidase
   Oxygen + 13Z-Eicosenoyl Coenzyme A -> Hydrogen Peroxide + Trans,Cis-2,13-Eicosadienoyl Coenzyme A
   Genes: ACOX3 or ACOX1

612. HMR 3396
   7 H2O + 7 NAD+ + 7 CoA + 6 FAD + 10Z-Heptadecenoyl Coenzyme A -> 7 H+ + 7 NADH + 7 Acetyl Coenzyme A + Propanoyl Coenzyme A + 6 FADH2

613. HMR 3397
   7 H2O + 7 NAD+ + 7 CoA + 6 FAD + 9Z-Heptadecenoyl Coenzyme A -> 7 H+ + 7 NADH + 7 Acetyl Coenzyme A + Propanoyl Coenzyme A + 6 FADH2

614. ACADM36
   H2O + NAD+ + CoA + Tetradecenoyl Coenzyme A -> H+ + NADH + Acetyl Coenzyme A + Lauroyl Coenzyme A
   Genes: ECHS1 and HADHA and HADHB

615. Trans-Dodec-2-Enoyl Coenzyme A Reductase
   NADP+ + Lauroyl Coenzyme A <-> H+ + NADPH + Trans-Dodec-2-Enoyl Coenzyme A
   Genes: PECR or MECR

616. Dodecenoyl-Coenzyme A Delta Isomerase
   Trans-Dodec-2-Enoyl Coenzyme A <-> Cis-Dodec-3-Enoyl Coenzyme A
   Genes: ECI1 or ECI2

617. Isomerization (C12:1), Peroxisomal
   Cis-Dodec-3-Enoyl Coenzyme A -> Trans-Dodec-2-Enoyl Coenzyme A
   Genes: EHHADH or ECI2

618. (S)-3-Hydroxydodecanoyl Coenzyme A Hydro-Lyase
   (S)-3-Hydroxydodecanoyl Coenzyme A <-> H2O + Trans-Dodec-2-Enoyl Coenzyme A
   Genes: HADHA and EHHADH and ECHS1

619. (S)-3-Hydroxydodecanoyl Coenzyme A Hydro-Lyase
   H2O + Trans-Dodec-2-Enoyl Coenzyme A -> (S)-3-Hydroxydodecanoyl Coenzyme A
   Genes: HADHA and EHHADH and ECHS1

620. (S)-3-Hydroxydodecanoyl Coenzyme A:NAD+ Oxidoreductase
   NAD+ + (S)-3-Hydroxydodecanoyl Coenzyme A -> H+ + NADH + 3-Oxododecanoyl Coenzyme A
   Genes: HADHA and EHHADH and HADH

621. Fatty Acid Beta Xoidation (C12:1->C10), Peroxisomal
   H2O + NAD+ + CoA + Trans-Dodec-2-Enoyl Coenzyme A -> H+ + NADH + Acetyl Coenzyme A + Decanoyl Coenzyme A (N-C10:0 Coenzyme A)
   Genes: EHHADH and HSD17B4 and ACAA1

622. Acyl-CoA Oxidase
   Oxygen + Lauroyl Coenzyme A -> Hydrogen Peroxide + Trans-Dodec-2-Enoyl Coenzyme A
   Genes: ACOX3 or ACOX1

623. Acyl-CoA Oxidase
   Lauroyl Coenzyme A + Ubiquinone-10 -> Trans-Dodec-2-Enoyl Coenzyme A + Ubiquinol-10
   Genes: ACOX3 or ACOX1

624. Fatty Acid Beta Oxidation (C12->C10), Mitochondrial
   H2O + NAD+ + CoA + Lauroyl Coenzyme A + FAD -> H+ + NADH + Acetyl Coenzyme A + Decanoyl Coenzyme A (N-C10:0 Coenzyme A) + FADH2
   Genes: ACADM and ECHS1 and HADH and ACAA2

625. Fatty Acid Beta Oxidation (C12->C10), Peroxisomal
   H2O + Oxygen + NAD+ + CoA + Lauroyl Coenzyme A -> Hydrogen Peroxide + H+ + NADH + Acetyl Coenzyme A + Decanoyl Coenzyme A (N-C10:0 Coenzyme A)
   Genes: ACOX1 and EHHADH and HSD17B4 and ACAA1

626. Fatty Acid Beta Oxidation (C12->Ohc12), Mitochondrial
   H2O + Lauroyl Coenzyme A + FAD -> FADH2 + (S)-3-Hydroxydodecanoyl Coenzyme A
   Genes: ACADM and ECHS1

627. Palmitoyl Coenzyme A Hydrolase
   H2O + Lauroyl Coenzyme A -> H+ + CoA + Dodecanoic Acid
   Genes: ACOT7 or ACOT2 or BAAT or ACOT4 or ACOT1 or ACOT6 or LOC344967

628. Medium-Chain Acyl Coenzyme A Dehydrogenase
   Lauroyl Coenzyme A + FAD -> FADH2 + Trans-Dodec-2-Enoyl Coenzyme A
   Genes: ACADVL or ACADL or ACADM or ACAD9

629. ACADM40
   H2O + NAD+ + CoA + FAD + 8Z,11Z-Eicosadienoyl Coenzyme A -> H+ + NADH + Acetyl Coenzyme A + FADH2 + (6Z,9Z)-Octadecadienoyl Coenzyme A
   Genes: ACADVL and ECHS1 and HADHA and HADHB

630. Fatty-Acid- Coenzyme A Ligase
   ATP + CoA + Linoelaidic Acid (All Trans C18:2) <-> AMP + Diphosphate + (6Z,9Z)-Octadecadienoyl Coenzyme A
   Genes: ACSL1

631. Palmitoyl Coenzyme A Hydrolase
   H2O + (6Z,9Z)-Octadecadienoyl Coenzyme A -> H+ + CoA + Linoelaidic Acid (All Trans C18:2)
   Genes: ACOT7 or ACOT2 or BAAT or ACOT4 or ACOT1 or ACOT6 or LOC344967

632. ACADM10
   H2O + NAD+ + CoA + FAD + (6Z,9Z)-Octadecadienoyl Coenzyme A -> H+ + NADH + Acetyl Coenzyme A + FADH2 + 4Z,7Z-hexadecadienoyl-CoA
   Genes: ACADVL and ECHS1 and HADHA and HADHB

633. ACADM11
   4Z,7Z-hexadecadienoyl-CoA -> 3E,7Z-hexadecadienoyl-CoA
   Genes: ACADVL and DECR1 and ECI1

634. ACADM43
   4Z,7Z-hexadecadienoyl-CoA -> 3E,4Z,7Z-hexadecatrienoyl-CoA
   Genes: ACADVL and DECR1

635. ACADM45
   H2O + NAD+ + CoA + FAD + 11Z-Docosenoyl Coenzyme A -> H+ + NADH + Acetyl Coenzyme A + FADH2 + 9Z-Eicosenoyl Coenzyme A
   Genes: ACADVL and ECHS1 and HADHA and HADHB

636. Palmitoyl Coenzyme A Hydrolase
   H2O + 9Z-Eicosenoyl Coenzyme A -> H+ + CoA + 9Z-Eicosenoic Acid
   Genes: ACOT7 or ACOT2 or BAAT or ACOT4 or ACOT1 or ACOT6 or LOC344967

637. ACADM39
   H2O + NAD+ + CoA + FAD + 9Z-Eicosenoyl Coenzyme A -> H+ + NADH + Acetyl Coenzyme A + FADH2 + 7Z-Octadecenoyl Coenzyme A
   Genes: ACADVL and ECHS1 and HADHA and HADHB

638. Palmitoyl Coenzyme A Hydrolase
   H2O + 7Z-Octadecenoyl Coenzyme A -> H+ + CoA + 7Z-Octadecenoic Acid
   Genes: ACOT7 or ACOT2 or BAAT or ACOT4 or ACOT1 or ACOT6 or LOC344967

639. ACADM50
   H2O + NAD+ + CoA + FAD + 13Z,16Z-Docosadienoyl Coenzyme A -> H+ + NADH + Acetyl Coenzyme A + FADH2 + (11Z,14Z)-Icosadienoyl Coenzyme A

640. ACADM59
   H2O + NAD+ + CoA + FAD + 13Z,16Z,19Z-Docosatrienoyl Coenzyme A -> H+ + NADH + Acetyl Coenzyme A + FADH2 + 11Z,14Z,17Z-Eicosatrienoyl Coenzyme A
   Genes: ACADVL and ECHS1 and HADHA and HADHB

641. Palmitoyl Coenzyme A Hydrolase
   H2O + 11Z,14Z,17Z-Eicosatrienoyl Coenzyme A -> H+ + CoA + 11Z,14Z,17Z-Eicosatrienoic Acid
   Genes: ACOT7 or ACOT2 or BAAT or ACOT4 or ACOT1 or ACOT6 or LOC344967

642. ACADM58
   H2O + NAD+ + CoA + FAD + 11Z,14Z,17Z-Eicosatrienoyl Coenzyme A -> H+ + NADH + Acetyl Coenzyme A + FADH2 + Alpha-Linolenoyl Coenzyme A
   Genes: ACADVL and ECHS1 and HADHA and HADHB

643. Fatty-Acid- Coenzyme A Ligase, EC 6.2.1.3
   ATP + CoA + Alpha-Linolenate <-> AMP + Diphosphate + Alpha-Linolenoyl Coenzyme A
   Genes: ACSL1

644. Palmitoyl Coenzyme A Hydrolase
   H2O + Alpha-Linolenoyl Coenzyme A -> H+ + CoA + Alpha-Linolenate
   Genes: ACOT7 or ACOT2 or BAAT or ACOT4 or ACOT1 or ACOT6 or LOC344967

645. Long-Chain-Fatty-Acid---Coa Ligase
   ATP + CoA + Alpha-Linolenate -> AMP + Diphosphate + Gamma-Linolenoyl Coenzyme A
   Genes: ACSL4 or ACSL3 or ACSBG2 or SLC27A2 or ACSL1 or ACSL6 or ACSL5

646. Acetyl Coenzyme A Acyltransferase (Tetracosanoyl Coenzyme A), Peroxisomal
   CoA + 3-Oxohexacosyl Coenzyme A -> Acetyl Coenzyme A + Tetracosanoyl Coenzyme A
   Genes: ACAA1

647. Electron Transfer Flavoprotein
   FADH2 + Electron Transfer Flavoprotein Oxidized -> FAD + Electron Transfer Flavoprotein Reduced
   Genes: (ETFB and ETFA) or (ETFB and ETFA)

648. Electron Transfer Flavoprotein-Ubiquinone Oxidoreductase
   Ubiquinone-10 + Electron Transfer Flavoprotein Reduced -> Ubiquinol-10 + Electron Transfer Flavoprotein Oxidized
   Genes: ETFDH

649. Fatty-Acid- Coenzyme A Ligase, EC 6.2.1.24
   ATP + CoA + Phytanate <-> AMP + Diphosphate + Phytanoyl Coenzyme A
   Genes: SLC27A2

650. Phytanoyl Coenzyme A Dioxygenase, Peroxisomal, EC 1.14.11.18
   Oxygen + 2-Oxoglutarate + Phytanoyl Coenzyme A -> CO2 + Succinate + 2-Hydroxyphytanoyl Coenzyme A
   Genes: PHYH

651. 2-Hydroxyphytanoyl Coenzyme A Lyase, EC 4.1.2
   2-Hydroxyphytanoyl Coenzyme A -> Pristanal + Formyl Coenzyme A
   Genes: HYAL6P

652. Fatty Acid Alpha Oxidation (2-Hydroxyphytanoyl Coenzyme A) (NADP), Peroxisomal
   H2O + NADP+ + 2-Hydroxyphytanoyl Coenzyme A -> 2 H+ + NADPH + Pristanic Acid + Formyl Coenzyme A
   Genes: HACL1 and ALDH3A2

653. Fatty Acid Alpha Oxidation (2-Hydroxyphytanoyl Coenzyme A) (NAD), Peroxisomal
   H2O + NAD+ + 2-Hydroxyphytanoyl Coenzyme A -> 2 H+ + NADH + Pristanic Acid + Formyl Coenzyme A
   Genes: HACL1 and ALDH3A2

654. Peroxisomal Acyl Coenzyme A Thioesterase
   H2O + Phytanoyl Coenzyme A -> H+ + CoA + Phytanate
   Genes: ACOT2

655. Fatty Acid Activation (C16Br), Peroxisomal
   ATP + CoA + Phytanate -> AMP + Diphosphate + Phytanoyl Coenzyme A
   Genes: SLC27A2

656. Fatty-Acid- Coenzyme A Ligase
   ATP + CoA + (4Z,7Z,10Z,13Z,16Z)-Docosa-4,7,10,13,16-Pentaenoic Acid <-> AMP + Diphosphate + (4Z,7Z,10Z,13Z,16Z)-Docosapentaenoyl Coenzyme A
   Genes: ACSL1

657. Beta Oxidation of Fatty Acid
   2 H2O + 2 NAD+ + 2 CoA + (4Z,7Z,10Z,13Z,16Z)-Docosapentaenoyl Coenzyme A -> 2 H+ + 2 NADH + 2 Acetyl Coenzyme A + Gamma-Linolenoyl Coenzyme A
   Genes: ACADM or ACADS

658. Beta Oxidation of Long Chain Fatty Acid
   H2O + Oxygen + NAD+ + CoA + (4Z,7Z,10Z,13Z,16Z)-Docosapentaenoyl Coenzyme A -> Hydrogen Peroxide + H+ + NADH + Acetyl Coenzyme A + Eicosa-5,8,11,14,17-All-Cis-Pentaenoyl Coenzyme A
   Genes: ACADS or ACADM

659. Palmitoyl Coenzyme A Hydrolase
   H2O + (4Z,7Z,10Z,13Z,16Z)-Docosapentaenoyl Coenzyme A -> H+ + CoA + (4Z,7Z,10Z,13Z,16Z)-Docosa-4,7,10,13,16-Pentaenoic Acid
   Genes: ACOT7 or ACOT2 or BAAT or ACOT4 or ACOT1 or ACOT6 or LOC344967

660. Fatty-Acid- Coenzyme A Ligase
   ATP + CoA + 9Z,12Z,15Z,18Z-Tetracosatetraenoic Acid <-> AMP + Diphosphate + (9Z,12Z,15Z,18Z)-Tetracosatetraenoyl Coenzyme A
   Genes: ACSL1

661. Beta Oxidation of Long Chain Fatty Acid
   H2O + Oxygen + NAD+ + CoA + (9Z,12Z,15Z,18Z)-Tetracosatetraenoyl Coenzyme A -> Hydrogen Peroxide + H+ + NADH + Acetyl Coenzyme A + Adrenoyl Coenzyme A
   Genes: (ACOX1 and HSD17B4 and ACAA1) or (ACOX1 and ACAA1 and EHHADH) or (ACAA1 and ACOX1 and EHHADH) or (HSD17B4 and ACAA1 and ACOX1)

662. Palmitoyl Coenzyme A Hydrolase
   H2O + (9Z,12Z,15Z,18Z)-Tetracosatetraenoyl Coenzyme A -> H+ + CoA + 9Z,12Z,15Z,18Z-Tetracosatetraenoic Acid
   Genes: ACOT7 or ACOT2 or BAAT or ACOT4 or ACOT1 or ACOT6 or LOC344967

663. Fatty-Acid- Coenzyme A Ligase
   ATP + CoA + 6Z,9Z,12Z,15Z,18Z-Tetracosapentaenoic Acid <-> AMP + Diphosphate + Tetracosa-6,9,12,15,18-All-Cis-Pentaenoyl Coenzyme A
   Genes: ACSL1

664. Beta Oxidation of Long Chain Fatty Acid
   H2O + Oxygen + NAD+ + CoA + Tetracosa-6,9,12,15,18-All-Cis-Pentaenoyl Coenzyme A -> Hydrogen Peroxide + H+ + NADH + Acetyl Coenzyme A + (4Z,7Z,10Z,13Z,16Z)-Docosapentaenoyl Coenzyme A
   Genes: (HSD17B4 and ACAA1 and ACOX1) or (ACOX1 and HSD17B4 and ACAA1) or (ACAA1 and ACOX1 and EHHADH) or (ACOX1 and ACAA1 and EHHADH)

665. Acyl Coenzyme A Oxidase
   Oxygen + Tetracosa-6,9,12,15,18-All-Cis-Pentaenoyl Coenzyme A -> Hydrogen Peroxide + Trans-2-All-Cis-6,9,12,15,18-Tetracosahexaenoyl Coenzyme A
   Genes: ACOX3 or ACOX2 or ACOX1

666. Enoyl Coenzyme A Hydratase
   H2O + Trans-2-All-Cis-6,9,12,15,18-Tetracosahexaenoyl Coenzyme A <-> 3(S)-Hydroxy-Tetracosa-6,9,12,15,18-All-Cis-Pentaenoyl Coenzyme A
   Genes: EHHADH

667. Palmitoyl Coenzyme A Hydrolase
   H2O + Tetracosa-6,9,12,15,18-All-Cis-Pentaenoyl Coenzyme A -> H+ + CoA + 6Z,9Z,12Z,15Z,18Z-Tetracosapentaenoic Acid
   Genes: ACOT7 or ACOT2 or BAAT or ACOT4 or ACOT1 or ACOT6 or LOC344967

668. Fatty-Acid- Coenzyme A Ligase
   ATP + CoA + 9Z,12Z,15Z,18Z,21Z-Tetracosapentaenoic Acid <-> AMP + Diphosphate + (9Z,12Z,15Z,18Z,21Z)-Tetracosapentaenoyl Coenzyme A
   Genes: ACSL1

669. Beta Oxidation of Long Chain Fatty Acid
   H2O + Oxygen + NAD+ + CoA + (9Z,12Z,15Z,18Z,21Z)-Tetracosapentaenoyl Coenzyme A -> Hydrogen Peroxide + H+ + NADH + Acetyl Coenzyme A + Docosa-7,10,13,16,19-All-Cis-Pentaenoyl Coenzyme A
   Genes: (HSD17B4 and ACAA1 and ACOX1) or (ACAA1 and ACOX1 and EHHADH) or (ACOX1 and ACAA1 and EHHADH) or (ACOX1 and HSD17B4 and ACAA1)

670. Palmitoyl Coenzyme A Hydrolase
   H2O + (9Z,12Z,15Z,18Z,21Z)-Tetracosapentaenoyl Coenzyme A -> H+ + CoA + 9Z,12Z,15Z,18Z,21Z-Tetracosapentaenoic Acid
   Genes: ACOT7 or ACOT2 or BAAT or ACOT4 or ACOT1 or ACOT6 or LOC344967

671. Fatty-Acid- Coenzyme A Ligase
   ATP + CoA + 6Z,9Z,12Z,15Z,18Z,21Z-Tetracosahexaenoic Acid -> AMP + Diphosphate + Tetracosa-6,9,12,15,18,21-All-Cis-Hexaenoyl Coenzyme A
   Genes: ACSL1

672. Beta Oxidation of Long Chain Fatty Acid
   H2O + Oxygen + NAD+ + CoA + Tetracosa-6,9,12,15,18,21-All-Cis-Hexaenoyl Coenzyme A -> Hydrogen Peroxide + H+ + NADH + Acetyl Coenzyme A + Cervonyl Coenzyme A
   Genes: (HSD17B4 and ACAA1 and ACOX1) or (ACOX1 and HSD17B4 and ACAA1) or (ACAA1 and ACOX1 and EHHADH) or (ACOX1 and ACAA1 and EHHADH)

673. Acyl Coenzyme A Oxidase
   Oxygen + Tetracosa-6,9,12,15,18,21-All-Cis-Hexaenoyl Coenzyme A -> Hydrogen Peroxide + Trans-2-All-Cis-6,9,12,15,18,21-Tetracosaheptaenoyl Coenzyme A
   Genes: ACOX3 or ACOX2 or ACOX1

674. Enoyl Coenzyme A Hydratase
   H2O + Trans-2-All-Cis-6,9,12,15,18,21-Tetracosaheptaenoyl Coenzyme A <-> (3S)-Hydroxy-Tetracosa-6,9,12,15,18,21-All-Cis-Hexaenoyl Coenzyme A
   Genes: EHHADH

675. 3-Hydroxyacyl Coenzyme A Dehydrogenase
   NAD+ + (3S)-Hydroxy-Tetracosa-6,9,12,15,18,21-All-Cis-Hexaenoyl Coenzyme A <-> H+ + NADH + 3-Oxo-All-Cis-6,9,12,15,18,21-Tetracosahexaenoyl Coenzyme A
   Genes: HSD17B4 or EHHADH

676. Long-Chain-Fatty-Acid- Coenzyme A Ligase
   ATP + CoA + 6Z,9Z,12Z,15Z,18Z,21Z-Tetracosahexaenoic Acid <-> AMP + Diphosphate + Tetracosa-6,9,12,15,18,21-All-Cis-Hexaenoyl Coenzyme A
   Genes: SLC27A2 or ACSL4 or ACSL3 or ACSL1 or ACSL5 or ACSL6

677. Palmitoyl Coenzyme A Hydrolase
   H2O + Tetracosa-6,9,12,15,18,21-All-Cis-Hexaenoyl Coenzyme A -> H+ + CoA + 6Z,9Z,12Z,15Z,18Z,21Z-Tetracosahexaenoic Acid
   Genes: ACOT7 or ACOT2 or BAAT or ACOT4 or ACOT1 or ACOT6 or LOC344967

678. Fatty-Acid- Coenzyme A Ligase (N-C26:0)
   ATP + CoA + Cerotic Acid <-> AMP + Diphosphate + Hexacosanoyl Coenzyme A
   Genes: ACSL1

679. Beta Oxidation of Long Chain Fatty Acid
   H2O + Oxygen + NAD+ + CoA + Hexacosanoyl Coenzyme A -> Hydrogen Peroxide + H+ + NADH + Acetyl Coenzyme A + Tetracosanoyl Coenzyme A
   Genes: (HSD17B4 and ACAA1 and ACOX1) or (ACOX1 and ACAA1 and EHHADH) or (ACOX1 and HSD17B4 and ACAA1) or (ACAA1 and ACOX1 and EHHADH)

680. Palmitoyl Coenzyme A Hydrolase
   H2O + Hexacosanoyl Coenzyme A -> H+ + CoA + Cerotic Acid
   Genes: ACOT7 or ACOT2 or BAAT or ACOT4 or ACOT1 or ACOT6 or LOC344967

681. Acyl Coenzyme A Oxidase
   Oxygen + Hexacosanoyl Coenzyme A -> Hydrogen Peroxide + (2E)-Hexacosenoyl Coenzyme A
   Genes: ACOX3 or ACOX1

682. Enoyl Coenzyme A Hydratase
   H2O + (2E)-Hexacosenoyl Coenzyme A -> 3-Hydroxyhexacosanoyl Coenzyme A
   Genes: EHHADH

683. 3-Hydroxyacyl Coenzyme A Dehydrogenase
   NAD+ + 3-Hydroxyhexacosanoyl Coenzyme A -> H+ + NADH + 3-Oxohexacosyl Coenzyme A
   Genes: EHHADH or HSD17B4

684. Thioesterification of Dodecanedioyl Coenzyme A for Release into Cytosol
   H2O + Dodecanedioyl Coenzyme A -> H+ + CoA + Dodecanedioic Acid
   Genes: ACOT8

685. Activation of Dodecanedioic Acid
   ATP + CoA + Dodecanedioic Acid -> AMP + Diphosphate + Dodecanedioyl Coenzyme A

686. Fatty Acid Beta Oxidation (C12Dc->C10Dc), Peroxisomal
   H2O + Oxygen + NAD+ + CoA + Dodecanedioyl Coenzyme A -> Hydrogen Peroxide + H+ + NADH + Acetyl Coenzyme A + Sebacoyl Coenzyme A
   Genes: ACOX1 and EHHADH and HSD17B4 and ACAA1

Boundary reactions, no compartment, both ways: Decenoyl Coenzyme A; Octenoyl Coenzyme A; Trans-Dodec-2-Enoyl Coenzyme A; Decadienoyl Coenzyme A; Decanoate (N-C10:0); Octadecenoyl Coenzyme A; Tetradecadienoyl Coenzyme A; Tetradecenoyl Coenzyme A; Cis,Cis-11,14-Eicosadienoic Acid.

Subsystem: Fatty acid oxidation